Nucleotide Salvage Pathway in Atopobium vaginae PB189 T1 4
Subsystem of EMBL GEMs Atopobium vaginae PB189 T1 4, a genome-scale metabolic model of Atopobium vaginae PB189 T1 4. It holds 59 reactions and 29 genes.
The model file names no subsystems; reactions are grouped by the subsystem or pathway that their identifiers have in BiGG, VMH, KEGG or MetaCyc, so a group may be only a fragment of its pathway.

1. Adenosine deaminase (ADA), EC 3.5.4.4
   Adenosine + H+ + H2O → Inosine + Ammonium  (cytosol)
   Genes: WP_006303948.1

2. Insosine kinase (INSK), EC 2.7.1.73
   ATP + Inosine → ADP + H+ + IMP  (cytosol)

3. Adenylate kinase (ADK1), EC 2.7.4.3
   AMP + ATP ⇌ 2 ADP  (cytosol)
   Genes: WP_006304401.1

4. Adentylate kinase (GTP) (ADK3), EC 2.7.4.4
   AMP + GTP ⇌ ADP + GDP  (cytosol)
   Genes: WP_006303615.1 or WP_006304401.1

5. Adenosine kinase (ADNK1), EC 2.7.1.74
   Adenosine + ATP → ADP + AMP + H+  (cytosol)
   Genes: WP_006304401.1

6. Ap4A synthetase (AP4AS), EC 2.7.7
   2 ATP + H+ → P1,P4-Bis(5'-adenosyl) tetraphosphate + Diphosphate  (cytosol)
   Genes: WP_006303680.1

7. Ap4A hydrolase (AP4AH), EC 3.6.1.41
   P1,P4-Bis(5'-adenosyl) tetraphosphate + H2O → 2 ADP + 2 H+  (cytosol)

8. ATP amine hydrolysis (spontaneous) (ATPHs), EC 3.5.4.18
   ATP + H+ + H2O → ITP + Ammonium  (cytosol)
   Genes: none (spontaneous)

9. Adentylate kinase (ITP) (ADK4)
   AMP + ITP ⇌ ADP + IDP  (cytosol)
   Genes: WP_006304401.1

10. Nucleoside-triphosphatase (ITP) (NTP10), EC 3.6.1.5
   H2O + ITP → H+ + IDP + Phosphate  (cytosol)
   Genes: WP_081451281.1

11. Nucleoside triphosphate pyrophosphorylase (itp) (NTPP9), EC 3.6.1.8
   H2O + ITP → H+ + IMP + Diphosphate  (cytosol)
   Genes: WP_006303460.1

12. Cytosine deaminase (CSND), EC 3.5.4.1
   Cytosine + H+ + H2O → Ammonium + Uracil  (cytosol)
   Genes: WP_006303665.1

13. Uracil phosphoribosyltransferase (UPPRT), EC 2.4.2.9
   5-Phospho-alpha-D-ribose 1-diphosphate + Uracil → Diphosphate + UMP  (cytosol)
   Genes: WP_006303624.1 or WP_006303799.1

14. UMP kinase (UMPK), EC 2.7.4.4
   ATP + UMP ⇌ ADP + UDP  (cytosol)
   Genes: WP_006303520.1 or WP_006304050.1

15. Cytidine deaminase (CYTD), EC 3.5.4.5
   Cytidine + H+ + H2O → Ammonium + Uridine  (cytosol)
   Genes: WP_004111727.1

16. Cytidylate kinase (CMP) (CYTK1), EC 2.7.4.25
   ATP + CMP ⇌ ADP + CDP  (cytosol)
   Genes: WP_006303520.1 or WP_006304050.1

17. Ribonucleoside-diphosphate reductase (CDP) (RNDR3), EC 1.17.4.1
   CDP + Reduced thioredoxin → DCDP + H2O + Oxidized thioredoxin  (cytosol)
   Genes: WP_006303814.1 and WP_006303849.1

18. Cytidylate kinase (dCMP) (CYTK2), EC 2.7.4.25
   ATP + DCMP ⇌ ADP + DCDP  (cytosol)
   Genes: WP_006303520.1 or WP_006304050.1

19. Deoxyadenosine deaminase (DADA), EC 3.5.4.4
   Deoxyadenosine + H+ + H2O → Deoxyinosine + Ammonium  (cytosol)
   Genes: WP_006303948.1

20. Purine-nucleoside phosphorylase (Deoxyinosine) (PUNP6), EC 2.4.2.4
   Deoxyinosine + Phosphate ⇌ 2-Deoxy-D-ribose 1-phosphate + Hypoxanthine  (cytosol)

21. Purine-nucleoside phosphorylase (Deoxyadenosine) (PUNP2), EC 2.4.2.1
   Deoxyadenosine + Phosphate ⇌ 2-Deoxy-D-ribose 1-phosphate + Adenine  (cytosol)

22. Adenine phosphoribosyltransferase (ADPT), EC 2.4.2.8
   Adenine + 5-Phospho-alpha-D-ribose 1-diphosphate → AMP + Diphosphate  (cytosol)
   Genes: WP_006304621.1

23. Purine-nucleoside phosphorylase (Adenosine) (PUNP1), EC 2.4.2.1
   Adenosine + Phosphate ⇌ Adenine + Alpha-D-Ribose 1-phosphate  (cytosol)

24. Hypoxanthine phosphoribosyltransferase (Hypoxanthine) (HXPRT), EC 2.4.2.8
   Hypoxanthine + 5-Phospho-alpha-D-ribose 1-diphosphate → IMP + Diphosphate  (cytosol)
   Genes: WP_006303703.1

25. Deoxycytidine deaminase (DCYTD), EC 3.5.4.5
   Deoxycytidine + H+ + H2O → Deoxyuridine + Ammonium  (cytosol)
   Genes: WP_004111727.1

26. Deoxyuridine kinase (ATP:Deoxyuridine) (DURIK1), EC 2.7.1.21
   ATP + Deoxyuridine → ADP + DUMP + H+  (cytosol)

27. Thymidylate synthase (TMDS), EC 2.1.1.45
   DUMP + 5,10-Methylenetetrahydrofolate → 7,8-Dihydrofolate + DTMP  (cytosol)
   Genes: WP_006303500.1

28. DTMP kinase (DTMPK), EC 2.7.4.9
   ATP + DTMP ⇌ ADP + DTDP  (cytosol)
   Genes: WP_040327132.1

29. Nucleoside-diphosphate kinase (ATP:dTDP) (NDPK4), EC 2.7.4.6
   ATP + DTDP ⇌ ADP + DTTP  (cytosol)

30. Nucleoside triphosphate pyrophosphorylase (dttp) (NTPP7), EC 3.6.1.19
   DTTP + H2O → DTMP + H+ + Diphosphate  (cytosol)
   Genes: WP_081451259.1

31. Uridylate kinase (dUMP) (URIDK2r), EC 2.7.4.9
   ATP + DUMP ⇌ ADP + DUDP  (cytosol)
   Genes: WP_006303520.1 or WP_006304050.1

32. Diguanylate cyclase (DGUNC)
   2 GTP → 2 Diphosphate + Cyclic diguanosine monophosphate  (cytosol)
   Genes: WP_006303759.1 or WP_006304570.1 or WP_006304791.1

33. GTP diphosphohydrolase (GTPH1), EC 3.6.1.5
   GTP + 2 H2O → GMP + 2 H+ + 2 Phosphate  (cytosol)
   Genes: WP_040326919.1

34. Guanylate kinase (GMP:ATP) (GK1), EC 2.7.4.8
   ATP + GMP ⇌ ADP + GDP  (cytosol)
   Genes: WP_006303615.1

35. GTP amine hydrolysis (spontaneous) (GTPHs)
   GTP + H+ + H2O → Ammonium + XTP  (cytosol)
   Genes: none (spontaneous)

36. Nucleoside triphosphate pyrophosphorylase (xtp) (NTPP11), EC 3.6.1.66
   H2O + XTP → H+ + Diphosphate + Xanthosine 5'-phosphate  (cytosol)
   Genes: WP_006303460.1

37. Guanine deaminase (GUAD), EC 3.5.4.3
   Guanine + H+ + H2O → Ammonium + Xanthine  (cytosol)
   Genes: WP_006304395.1

38. Guanine phosphoribosyltransferase (GUAPRT), EC 2.4.2.8
   Guanine + 5-Phospho-alpha-D-ribose 1-diphosphate → GMP + Diphosphate  (cytosol)
   Genes: WP_006303703.1 or WP_006304621.1

39. Linear diguanylate phosphodiesterase (LDGUNPD)
   H2O + 5-Phosphoguanylyl(3->5)guanosine → 2 GMP + H+  (cytosol)

40. Nicotinate-nucleotide adenylyltransferase (NNATr), EC 2.7.7.18
   ATP + H+ + Nicotinate D-ribonucleotide ⇌ Deamino-NAD+ + Diphosphate  (cytosol)
   Genes: WP_006304649.1

41. Nucleoside-triphosphatase (GTP) (NTP3), EC 3.6.5.6
   GTP + H2O → GDP + H+ + Phosphate  (cytosol)
   Genes: WP_081451281.1

42. Nucleoside-triphosphatase (CTP) (NTP5), EC 3.6.1.5
   CTP + H2O → CDP + H+ + Phosphate  (cytosol)
   Genes: WP_081451281.1

43. Nucleoside triphosphate pyrophosphorylase (gtp) (NTPP2), EC 3.6.1.8
   GTP + H2O → GMP + H+ + Diphosphate  (cytosol)
   Genes: WP_081451259.1

44. Nucleoside triphosphate pyrophosphorylase (ctp) (NTPP4), EC 3.6.1.8
   CTP + H2O → CMP + H+ + Diphosphate  (cytosol)
   Genes: WP_040326821.1 or WP_081451259.1

45. Nucleoside triphosphate pyrophosphorylase (atp) (NTPP6), EC 3.6.1.8
   ATP + H2O → AMP + H+ + Diphosphate  (cytosol)
   Genes: WP_081451259.1

46. Pyruvate kinase(2) (PYK2), EC 2.7.1.40
   H+ + Phosphoenolpyruvate + UDP → Pyruvate + UTP  (cytosol)

47. Nucleoside triphosphate pyrophosphorylase (utp) (NTPP8), EC 3.6.1.8
   H2O + UTP → H+ + Diphosphate + UMP  (cytosol)
   Genes: WP_081451259.1

48. Ribonucleoside triphosphate reductase  UTP (RNTR4), EC 1.17.4.2
   Reduced thioredoxin + UTP → DUTP + H2O + Oxidized thioredoxin  (cytosol)
   Genes: WP_040327155.1

49. DUTP diphosphatase (DUTPDP), EC 3.6.1.23
   DUTP + H2O → DUMP + H+ + Diphosphate  (cytosol)
   Genes: WP_006304591.1 or WP_081451259.1

50. Ribonucleoside-diphosphate reductase (GDP) (RNDR2), EC 1.17.4.1
   GDP + Reduced thioredoxin → DGDP + H2O + Oxidized thioredoxin  (cytosol)
   Genes: WP_006303814.1 and WP_006303849.1

51. Deoxyguanylate kinase (dGMP:ATP) (DGK1), EC 2.7.4.8
   ATP + DGMP ⇌ ADP + DGDP  (cytosol)
   Genes: WP_006303615.1

52. Nucleoside-diphosphate kinase (ATP:dGDP) (NDPK5), EC 2.7.4.6
   ATP + DGDP ⇌ ADP + DGTP  (cytosol)

53. Nucleoside triphosphate pyrophosphorylase (dgtp) (NTPP1), EC 3.6.1.19
   DGTP + H2O → DGMP + H+ + Diphosphate  (cytosol)
   Genes: WP_081451259.1

54. Ribonucleoside triphosphate reductase  ATP (RNTR1), EC 1.17.4.2
   ATP + Reduced thioredoxin → DATP + H2O + Oxidized thioredoxin  (cytosol)
   Genes: WP_040327155.1

55. Nucleoside triphosphate pyrophosphorylase (datp) (NTPP5), EC 3.6.1.19
   DATP + H2O → DAMP + H+ + Diphosphate  (cytosol)
   Genes: WP_081451259.1

56. Deoxyadenylate kinase (DADK), EC 2.7.4.3
   ATP + DAMP ⇌ ADP + DADP  (cytosol)
   Genes: WP_006303518.1 or WP_006304401.1

57. Ribonucleoside triphosphate reductase  GTP (RNTR2), EC 1.17.4.2
   GTP + Reduced thioredoxin → DGTP + H2O + Oxidized thioredoxin  (cytosol)
   Genes: WP_040327155.1

58. Ribonucleoside triphosphate reductase  CTP (RNTR3), EC 1.17.4.2
   CTP + Reduced thioredoxin → DCTP + H2O + Oxidized thioredoxin  (cytosol)
   Genes: WP_040327155.1

59. Nucleoside triphosphate pyrophosphorylase (dctp) (NTPP3), EC 3.6.1.65
   DCTP + H2O → DCMP + H+ + Diphosphate  (cytosol)
   Genes: WP_040326821.1 or WP_081451259.1